Arginine and proline metabolism in an organism or community that the file does not name
Subsystem of GCF_900116735.1 (pascalaldo/bigg_models_data), a genome-scale metabolic model of an organism or community that the file does not name. It holds 20 reactions and 18 genes.
The model file names no subsystems; reactions are grouped by the subsystem or pathway that their identifiers have in BiGG, VMH, KEGG or MetaCyc, so a group may be only a fragment of its pathway.

1. Acetylornithine deacetylase (ACODA), EC 3.5.1.14, 3.5.1.16
   N2-Acetyl-L-ornithine + H2O => Acetate + Ornithine  (cytosol)
   Genes: CLOINNGCF_900116735_15050

2. Ornithine carbamoyltransferase (OCBT), EC 2.1.3.3
   Carbamoyl phosphate + Ornithine <=> L-Citrulline + H+ + Phosphate  (cytosol)
   Genes: CLOINNGCF_900116735_21355

3. Argininosuccinate synthase (ARGSS), EC 6.3.4.5
   L-Aspartate + ATP + L-Citrulline => AMP + N(omega)-(L-Arginino)succinate + H+ + Diphosphate  (cytosol)
   Genes: CLOINNGCF_900116735_21385

4. Argininosuccinate lyase (ARGSL), EC 4.3.2.1
   N(omega)-(L-Arginino)succinate <=> L-Arginine + Fumarate  (cytosol)
   Genes: CLOINNGCF_900116735_21380

5. Acetylornithine transaminase (ACOTA), EC 2.6.1.11
   N2-Acetyl-L-ornithine + 2-Oxoglutarate <=> N-Acetyl-L-glutamate 5-semialdehyde + L-Glutamate  (cytosol)
   Genes: CLOINNGCF_900116735_21360

6. N-acetyl-g-glutamyl-phosphate reductase (AGPR), EC 1.2.1.38
   N-Acetyl-L-glutamate 5-semialdehyde + Nicotinamide adenine dinucleotide phosphate + Phosphate <=> N-Acetyl-L-glutamyl 5-phosphate + H+ + Nicotinamide adenine dinucleotide phosphate - reduced  (cytosol)
   Genes: CLOINNGCF_900116735_21375

7. N-acetylglutamate synthase (ACGS), EC 2.3.1.1
   Acetyl-CoA + L-Glutamate => N-Acetyl-L-glutamate + Coenzyme A + H+  (cytosol)
   Genes: CLOINNGCF_900116735_10420 or CLOINNGCF_900116735_21370

8. Acetylglutamate kinase (ACGK), EC 2.7.2.8
   N-Acetyl-L-glutamate + ATP => N-Acetyl-L-glutamyl 5-phosphate + ADP  (cytosol)
   Genes: CLOINNGCF_900116735_21365

9. Glutamate 5-kinase (GLU5K), EC 2.7.2.11
   ATP + L-Glutamate => ADP + L-Glutamate 5-phosphate  (cytosol)
   Genes: CLOINNGCF_900116735_00555

10. Glutamate-5-semialdehyde dehydrogenase (G5SD), EC 1.2.1.41
   L-Glutamate 5-phosphate + H+ + Nicotinamide adenine dinucleotide phosphate - reduced => L-Glutamate 5-semialdehyde + Nicotinamide adenine dinucleotide phosphate + Phosphate  (cytosol)
   Genes: CLOINNGCF_900116735_00550

11. L-glutamate 5-semialdehyde dehydratase (spontaneous) (G5SADs)
   L-Glutamate 5-semialdehyde => 1-Pyrroline-5-carboxylate + H2O + H+  (cytosol)
   Genes: none (spontaneous)

12. Pyrroline-5-carboxylate reductase (P5CR), EC 1.5.1.2
   1-Pyrroline-5-carboxylate + 2 H+ + Nicotinamide adenine dinucleotide phosphate - reduced => Nicotinamide adenine dinucleotide phosphate + L-Proline  (cytosol)
   Genes: CLOINNGCF_900116735_00595 or CLOINNGCF_900116735_04085

13. Pyrroline-5-carboxylate reductase(nadh) (P5CRx), EC 1.5.1.2, 1.5.99.8
   1-Pyrroline-5-carboxylate + 2 H+ + Nicotinamide adenine dinucleotide - reduced => Nicotinamide adenine dinucleotide + L-Proline  (cytosol)
   Genes: CLOINNGCF_900116735_04085

14. Aminopeptidase (pro-gly) (AMPTASEPG)
   H2O + L-Prolinylglycine => Glycine + L-Proline  (cytosol)
   Genes: CLOINNGCF_900116735_09545

15. Carbamoyl-phosphate synthase (glutamine-hydrolysing) (CBPS), EC 6.3.5.5
   2 ATP + L-Glutamine + H2O + Bicarbonate => 2 ADP + Carbamoyl phosphate + L-Glutamate + 2 H+ + Phosphate  (cytosol)
   Genes: CLOINNGCF_900116735_21390 or (CLOINNGCF_900116735_08460 and CLOINNGCF_900116735_08465)

16. Putrescine Transaminase (PTRCTA), EC 2.6.1.29, 2.6.1.82
   2-Oxoglutarate + Putrescine => 4-Aminobutanal + L-Glutamate  (cytosol)

17. Aminobutyraldehyde dehydrogenase (ABUTD), EC 1.2.1.-, 1.2.1.19, 1.2.1.3
   4-Aminobutanal + H2O + Nicotinamide adenine dinucleotide => 4-Aminobutanoate + 2 H+ + Nicotinamide adenine dinucleotide - reduced  (cytosol)
   Genes: CLOINNGCF_900116735_03405

18. L hydroxyproline reductase  NAD (HPROa), EC 1.5.1.12, 1.5.1.2
   L 1 Pyrroline 3 hydroxy 5 carboxylate + 2 H+ + Nicotinamide adenine dinucleotide - reduced => Trans 4 Hydroxy L proline + Nicotinamide adenine dinucleotide  (cytosol)
   Genes: CLOINNGCF_900116735_04085

19. L hydroxyproline reductase  NADP (HPROb), EC 1.5.1.12, 1.5.1.2
   L 1 Pyrroline 3 hydroxy 5 carboxylate + 2 H+ + Nicotinamide adenine dinucleotide phosphate - reduced <=> Trans 4 Hydroxy L proline + Nicotinamide adenine dinucleotide phosphate  (cytosol)
   Genes: CLOINNGCF_900116735_04085

20. Trans-4-Hydroxy-L-proline:NAD+ 5-oxidoreductase Arginine and proline metabolism EC:1.5.1.2 (HPROx), EC 1.5.1.12
   Trans 4 Hydroxy L proline + Nicotinamide adenine dinucleotide <=> L 1 Pyrroline 3 hydroxy 5 carboxylate + 2 H+ + Nicotinamide adenine dinucleotide - reduced  (cytosol)
   Genes: CLOINNGCF_900116735_04085